One subsystem of EMBL GEMs Enterococcus faecalis 13 SD W 01, a genome-scale metabolic model of Enterococcus faecalis 13 SD W 01: 4 reactions and 5 genes.
The model file names no subsystems; reactions are grouped by the subsystem or pathway that their identifiers have in BiGG, VMH, KEGG or MetaCyc, so a group may be only a fragment of its pathway.

1. Beta-glucosidase, EC 3.2.1.74
   H2O + Cellobiose => 2 D-Glucose  (cytosol)
   Genes: WP_016624002.1

2. Beta-glucoside kinase
   ATP + H2O + Cellobiose => ADP + D-Glucose 6-phosphate + D-Glucose + H+  (cytosol)
   Genes: WP_034861478.1

3. Alpha glucosidase, EC 3.2.1.20
   H2O + Maltose => 2 D-Glucose  (cytosol)
   Genes: WP_016625385.1 or WP_016625386.1

4. Maltose phosphorylase, EC 2.4.1.8
   Maltose + Phosphate => D-Glucose + Beta D Glucose 1 phosphate  (cytosol)
   Genes: WP_016625035.1

Genes: WP_016624002.1, WP_034861478.1, WP_016625385.1, WP_016625386.1, WP_016625035.1

Subsystem: Starch and sucrose metabolism